One subsystem of SRR9205619.asm1 (Gibbons-Lab/2021_microbiome_course_data), a genome-scale metabolic model of an organism or community that the file does not name: 6 reactions and 4 genes.
The model file names no subsystems; reactions are grouped by the subsystem or pathway that their identifiers have in BiGG, VMH, KEGG or MetaCyc, so a group may be only a fragment of its pathway.

1. HMEDS
   2-C-methyl-D-erythritol 2,4-cyclodiphosphate + 2 Reduced ferredoxin => 2 Oxidized ferredoxin + H2O + Hmbpp c  (cytosol)
   Genes: k141_693_2

2. HMEDR
   2 H+ + Hmbpp c + NADH => H2O + Isopentenyl diphosphate + NAD+  (cytosol)
   Genes: k141_1963_42

3. Decaprenyl synthase, EC 2.5.1.91
   Farnesyl diphosphate + 7 Isopentenyl diphosphate => All trans Decaprenyl diphosphate + 7 Diphosphate  (cytosol)
   Genes: k141_1758_15 or k141_258_3

4. Undecaprenyl-diphosphate synthase
   All trans Decaprenyl diphosphate + Isopentenyl diphosphate + H+ => Diphosphate + Undecaprenyl diphosphate  (cytosol)
   Genes: k141_1758_15

5. IPDPUDCT
   Geranylgeranyl diphosphate + 7 Isopentenyl diphosphate + H+ => 7 Diphosphate + Undecaprenyl diphosphate  (cytosol)
   Genes: k141_1758_15

6. 2C-methyl-D-erythritol 2,4 cyclodiphosphate dehydratase
   2-C-methyl-D-erythritol 2,4-cyclodiphosphate + H+ => 1-hydroxy-2-methyl-2-(E)-butenyl 4-diphosphate + H2O  (cytosol)
   Genes: k141_693_2

Subsystem: Polyprenyl Metabolism